Lipopolysaccharide biosynthesis in Prochlorococcus marinus (strain SARG / CCMP1375 / SS120)
Subsystem of Path2Models BMID000000140335, a genome-scale metabolic model of Prochlorococcus marinus (strain SARG / CCMP1375 / SS120). It holds 6 reactions and 5 genes.
The model assigns no subsystems; reactions are grouped by the KEGG pathway of their KEGG reaction, so a group may be only a fragment of its pathway. Arrows are two-way because the pipeline did not curate directions.

1. UDP-2,3-bis(3-hydroxytetradecanoyl)glucosamine:2,3-bis-(3-hydroxytetradecanoyl)-alpha-D-glucosaminyl-1-phosphate 2,3-bis(3-hydroxytetradecanoyl)-glucosaminyltransferase (MNXR55674_i), EC 2.4.1.182
   H(+) + lipid A disaccharide + UDP ⇌ UDP-2,3-bis(3-hydroxytetradecanoyl)-D-glucosamine(2-) + lipid X(2-)  (intracellular)
   Genes: Pro1415
   KEGG R04606

2. (3R)-3-hydroxymyristoyl-[acyl-carrier protein]:UDP-3-O-[(3R)-3-hydroxymyristoyl]-alpha-D-glucosamine N-acetyltransferase (MNXR36061_i), EC 2.3.1.191
   UDP-2,3-bis(3-hydroxytetradecanoyl)-D-glucosamine(2-) + holo-[acyl-carrier protein] ⇌ (3R)-3-Hydroxytetradecanoyl-[acyl-carrier protein] + UDP-3-O-[(3R)-3-hydroxytetradecanoyl]-D-glucosamine(1-)  (intracellular)
   Genes: Pro0863
   KEGG R04550

3. (R)-3-Hydroxytetradecanoly-[acyl-carrier-protein]:UDP-N-acetyl-glucosamine 3-O-(3-hydroxytetradecanoyl)transferase (MNXR36064_i), EC 2.3.1.129
   UDP-3-O-[(3R)-3-hydroxytetradecanoyl]-N-acetyl-alpha-D-glucosamine + holo-[acyl-carrier protein] ⇌ (3R)-3-Hydroxytetradecanoyl-[acyl-carrier protein] + UDP-N-acetyl-alpha-D-glucosamine(2-)  (intracellular)
   Genes: Pro1416
   KEGG R04567

4. UDP-3-O-[(3R)-3-hydroxymyristoyl]-N-acetylglucosamine amidohydrolase (MNXR56025_i), EC 3.5.1.108
   H2O + UDP-3-O-[(3R)-3-hydroxytetradecanoyl]-N-acetyl-alpha-D-glucosamine ⇌ UDP-3-O-[(3R)-3-hydroxytetradecanoyl]-D-glucosamine(1-) + acetate  (intracellular)
   Genes: Pro1418
   KEGG R04587

5. D-glycero-beta-D-manno-heptose-7-phosphate aldose-ketose-isomerase (MNXR4759_i), EC 5.3.1.28
   sedoheptulose 7-phosphate(2-) ⇌ D-glycero-beta-D-manno-heptose 7-phosphate  (intracellular)
   Genes: Pro1321
   KEGG R05645

6. D-glycero-alpha-D-manno-heptose 7-phosphate aldose-ketose-isomerase (MNXR19003_i), EC 5.3.1.28
   sedoheptulose 7-phosphate(2-) ⇌ D-glycero-alpha-D-manno-heptose 7-phosphate  (intracellular)
   Genes: Pro1321
   KEGG R09769

Genes: Pro1415, Pro1321, Pro0863, Pro1418, Pro1416